One subsystem of EMBL GEMs Yersinia enterocolitica subsp enterocolitica 8081, a genome-scale metabolic model of Yersinia enterocolitica subsp enterocolitica 8081: 43 reactions and 64 genes.
The model file names no subsystems; reactions are grouped by the subsystem or pathway that their identifiers have in BiGG, VMH, KEGG or MetaCyc, so a group may be only a fragment of its pathway.

1. ATP synthase (four protons for one ATP) (periplasm), EC 3.6.3.14
   ADP [cytosol] + Phosphate [cytosol] + 4 H+ [periplasm] → ATP [cytosol] + 3 H+ [cytosol] + H2O [cytosol]
   Genes: (YP_001008337.1 and YP_001008338.1 and YP_001008339.1 and YP_001008340.1 and YP_001008341.1 and YP_001008342.1 and YP_001008343.1 and YP_001008344.1) or (YP_001008337.1 and YP_001008338.1 and YP_001008339.1 and YP_001008340.1 and YP_001008341.1 and YP_001008342.1 and YP_001008343.1 and YP_001008344.1 and YP_001008345.1)

2. Calcium transport via ABC system, EC 3.6.3.8
   ATP [cytosol] + H2O [cytosol] + Calcium [extracellular space] → ADP [cytosol] + Calcium [cytosol] + H+ [cytosol] + Phosphate [cytosol]
   Genes: YP_001004943.1

3. Cytochrome oxidase bd (ubiquinol-8: 2 protons) (periplasm)
   2 H+ [cytosol] + 0.5 O2 [cytosol] + Ubiquinol-8 [cytosol] → H2O [cytosol] + Ubiquinone-8 [cytosol] + 2 H+ [periplasm]
   Genes: (YP_001006678.1 and YP_001006679.1) or (YP_001007126.1 and YP_001007127.1)

4. Cytochrome oxidase bo3 (ubiquinol-8: 4 protons) (periplasm)
   4 H+ [cytosol] + 0.5 O2 [cytosol] + Ubiquinol-8 [cytosol] → H2O [cytosol] + Ubiquinone-8 [cytosol] + 4 H+ [periplasm]
   Genes: YP_001007323.1 and YP_001007324.1 and YP_001007325.1 and YP_001007326.1

5. Formate dehydrogenase (quinone-8: 2 protons), EC 1.2.2.1
   Formate [cytosol] + 3 H+ [cytosol] + Ubiquinone-8 [cytosol] → CO2 [cytosol] + Ubiquinol-8 [cytosol] + 2 H+ [extracellular space]
   Genes: YP_001006999.1

6. Formate dehydrogenase (quinone-8) (periplasm)
   2 H+ [cytosol] + Ubiquinone-8 [cytosol] + Formate [periplasm] → Ubiquinol-8 [cytosol] + CO2 [periplasm] + H+ [periplasm]
   Genes: YP_001008270.1 and YP_001008271.1

7. Glycerol-3-phosphate dehydrogenase (ubiquinone-8)
   Glycerol 3-phosphate + Ubiquinone-8 → Dihydroxyacetone phosphate + Ubiquinol-8  (cytosol)
   Genes: YP_001008152.1 or (YP_001004600.1 and YP_001004601.1)

8. Glucose dehydrogenase (ubiquinone-8 as acceptor) (periplasm)
   Ubiquinone-8 [cytosol] + D-Glucose [periplasm] + H2O [periplasm] → Ubiquinol-8 [cytosol] + D-Gluconate [periplasm] + H+ [periplasm]
   Genes: YP_001005300.1

9. Hydrogenase (ubiquinone-8: 2 protons)
   2 H+ [cytosol] + H2 [cytosol] + Ubiquinone-8 [cytosol] → Ubiquinol-8 [cytosol] + 2 H+ [extracellular space]
   Genes: YP_001007767.1 and YP_001007770.1

10. Hydrogenase (ubiquinone-8: 2 protons) (periplasm)
   2 H+ [cytosol] + H2 [cytosol] + Ubiquinone-8 [cytosol] → Ubiquinol-8 [cytosol] + 2 H+ [periplasm]
   Genes: (YP_001007767.1 and YP_001007770.1) or (YP_001007767.1 and YP_001007768.1 and YP_001007769.1 and YP_001007770.1)

11. D-lactate dehydrogenase
   D-Lactate + Ubiquinone-8 → Pyruvate + Ubiquinol-8  (cytosol)
   Genes: YP_001007072.1

12. Pyruvate oxidase
   H2O + Pyruvate + Ubiquinone-8 → Acetate + CO2 + Ubiquinol-8  (cytosol)
   Genes: YP_001005804.1

13. NADH dehydrogenase (ubiquinone-8 & 3 protons) (periplasm), EC 1.6.5.3
   4 H+ [cytosol] + Nicotinamide adenine dinucleotide - reduced [cytosol] + Ubiquinone-8 [cytosol] → Nicotinamide adenine dinucleotide [cytosol] + Ubiquinol-8 [cytosol] + 3 H+ [periplasm]
   Genes: YP_001005660.1 and YP_001005661.1 and YP_001005662.1 and YP_001005663.1 and YP_001005664.1 and YP_001005665.1 and YP_001005666.1 and YP_001005667.1 and YP_001005668.1 and YP_001005669.1 and YP_001005670.1 and YP_001005671.1 and YP_001005672.1

14. NADH dehydrogenase (ubiquinone-8 )
   H+ + Nicotinamide adenine dinucleotide - reduced + Ubiquinone-8 → Nicotinamide adenine dinucleotide + Ubiquinol-8  (cytosol)
   Genes: YP_001005993.1

15. NADPH Quinone Reductase (Ubiquinone-8)
   H+ + Nicotinamide adenine dinucleotide phosphate - reduced + Ubiquinone-8 → Nicotinamide adenine dinucleotide phosphate + Ubiquinol-8  (cytosol)
   Genes: YP_001007813.1 or YP_001007998.1

16. NAD transhydrogenase, EC 1.6.1.3
   Nicotinamide adenine dinucleotide + Nicotinamide adenine dinucleotide phosphate - reduced → Nicotinamide adenine dinucleotide - reduced + Nicotinamide adenine dinucleotide phosphate  (cytosol)
   Genes: YP_001004527.1 or (YP_001006321.1 and YP_001006322.1)

17. Nitrite Reductase (NADH), EC 1.7.1.4
   5 H+ + 3 Nicotinamide adenine dinucleotide - reduced + Nitrite → 2 H2O + 3 Nicotinamide adenine dinucleotide + Ammonium  (cytosol)
   Genes: YP_001008110.1 and YP_001008111.1

18. QRr
   H+ + Nicotinamide adenine dinucleotide phosphate - reduced + Ubiquinone → Nicotinamide adenine dinucleotide phosphate + Ubiquinol  (cytosol)
   Genes: YP_001006794.1

19. Succinate dehydrogenase (irreversible)
   Ubiquinone-8 + Succinate → Fumarate + Ubiquinol-8  (cytosol)
   Genes: YP_001007133.1 and YP_001007134.1 and YP_001007135.1 and YP_001007136.1

20. Tetrathionate Dehydrogenase ubiquinone 8  periplasm
   Ubiquinol-8 [cytosol] + Tetrathionate [periplasm] → Ubiquinone-8 [cytosol] + 2 H+ [periplasm] + 2 Thiosulfate [periplasm]

21. NAD(P) transhydrogenase (periplasm), EC 1.6.1.1
   Nicotinamide adenine dinucleotide - reduced [cytosol] + Nicotinamide adenine dinucleotide phosphate [cytosol] + 2 H+ [periplasm] → 2 H+ [cytosol] + Nicotinamide adenine dinucleotide [cytosol] + Nicotinamide adenine dinucleotide phosphate - reduced [cytosol]
   Genes: YP_001006321.1 and YP_001006322.1

22. Thioredoxin reductase (NADPH), EC 1.8.1.9
   H+ + Nicotinamide adenine dinucleotide phosphate - reduced + Oxidized thioredoxin → Nicotinamide adenine dinucleotide phosphate + Reduced thioredoxin  (cytosol)
   Genes: YP_001005623.1 or YP_001007419.1 or YP_001008375.1 or (YP_001004558.1 and YP_001008375.1) or (YP_001005623.1 and YP_001008375.1)

23. Cytochrome oxidase bd (menaquinol-8: 2 protons) (periplasm)
   2 H+ [cytosol] + Menaquinol 8 [cytosol] + 0.5 O2 [cytosol] → H2O [cytosol] + Menaquinone 8 [cytosol] + 2 H+ [periplasm]
   Genes: YP_001007126.1 and YP_001007127.1

24. Formate Dehydrogenase (menaquinone-8) (periplasm)
   2 H+ [cytosol] + Menaquinone 8 [cytosol] + Formate [periplasm] → Menaquinol 8 [cytosol] + CO2 [periplasm] + H+ [periplasm]
   Genes: YP_001008270.1 and YP_001008271.1

25. Dimethyl sulfoxide reductase (Menaquinol 8)
   Menaquinol 8 [cytosol] + Dimethyl sulfoxide [extracellular space] → Menaquinone 8 [cytosol] + Dimethyl sulfide [extracellular space] + H2O [extracellular space]
   Genes: YP_001005752.1 and YP_001005753.1

26. Glycerol-3-phosphate dehydrogenase (menaquinone-8)
   Glycerol 3-phosphate + Menaquinone 8 → Dihydroxyacetone phosphate + Menaquinol 8  (cytosol)
   Genes: YP_001004600.1 and YP_001004601.1

27. Dimethyl sulfoxide reductase (Menaquinol 8) (periplasm)
   Menaquinol 8 [cytosol] + Dimethyl sulfoxide [periplasm] → Menaquinone 8 [cytosol] + Dimethyl sulfide [periplasm] + H2O [periplasm]
   Genes: YP_001005752.1 and YP_001005753.1

28. Hydrogenase (menaquinone8: 2 protons) (periplasm)
   2 H+ [cytosol] + H2 [cytosol] + Menaquinone 8 [cytosol] → Menaquinol 8 [cytosol] + 2 H+ [periplasm]
   Genes: (YP_001007767.1 and YP_001007770.1) or (YP_001007767.1 and YP_001007768.1 and YP_001007769.1 and YP_001007770.1)

29. Trimethylamine N-oxide reductase (menaquinol 8)
   Menaquinol 8 [cytosol] + H+ [extracellular space] + Trimethylamine N-oxide [extracellular space] → Menaquinone 8 [cytosol] + H2O [extracellular space] + Trimethylamine [extracellular space]
   Genes: YP_001005752.1 and YP_001005753.1

30. NADH dehydrogenase (menaquinone-8 & 0 protons)
   H+ + Menaquinone 8 + Nicotinamide adenine dinucleotide - reduced → Menaquinol 8 + Nicotinamide adenine dinucleotide  (cytosol)
   Genes: YP_001005993.1 or YP_001006196.1

31. Trimethylamine N-oxide reductase (menaquinol 8) (periplasm)
   Menaquinol 8 [cytosol] + H+ [periplasm] + Trimethylamine N-oxide [periplasm] → Menaquinone 8 [cytosol] + H2O [periplasm] + Trimethylamine [periplasm]
   Genes: YP_001005752.1 and YP_001005753.1

32. NADH dehydrogenase (menaquinone-8 & 3 protons) (periplasm), EC 1.6.5.3
   4 H+ [cytosol] + Menaquinone 8 [cytosol] + Nicotinamide adenine dinucleotide - reduced [cytosol] → Menaquinol 8 [cytosol] + Nicotinamide adenine dinucleotide [cytosol] + 3 H+ [periplasm]
   Genes: YP_001005660.1 and YP_001005661.1 and YP_001005662.1 and YP_001005663.1 and YP_001005664.1 and YP_001005665.1 and YP_001005666.1 and YP_001005667.1 and YP_001005668.1 and YP_001005669.1 and YP_001005670.1 and YP_001005671.1 and YP_001005672.1

33. NADPH Quinone Reductase (Menaquinone-8)
   H+ + Menaquinone 8 + Nicotinamide adenine dinucleotide phosphate - reduced → Menaquinol 8 + Nicotinamide adenine dinucleotide phosphate  (cytosol)
   Genes: YP_001006196.1 or YP_001007813.1

34. Dimethyl sulfoxide reductase (Demethylmenaquinol 8)
   2-Demethylmenaquinol 8 [cytosol] + Dimethyl sulfoxide [extracellular space] → 2-Demethylmenaquinone 8 [cytosol] + Dimethyl sulfide [extracellular space] + H2O [extracellular space]
   Genes: YP_001005752.1 and YP_001005753.1

35. Glycerol-3-phosphate dehydrogenase (demethylmenaquinone-8), EC 1.1.99.5
   2-Demethylmenaquinone 8 + Glycerol 3-phosphate → 2-Demethylmenaquinol 8 + Dihydroxyacetone phosphate  (cytosol)
   Genes: YP_001004600.1 and YP_001004601.1

36. Dimethyl sulfoxide reductase (Demethylmenaquinol 8) (periplasm)
   2-Demethylmenaquinol 8 [cytosol] + Dimethyl sulfoxide [periplasm] → 2-Demethylmenaquinone 8 [cytosol] + Dimethyl sulfide [periplasm] + H2O [periplasm]
   Genes: YP_001005752.1 and YP_001005753.1

37. Hydrogenase (Demethylmenaquinone-8: 2 protons), EC 1.18.99.1
   2-Demethylmenaquinone 8 [cytosol] + 2 H+ [cytosol] + H2 [cytosol] → 2-Demethylmenaquinol 8 [cytosol] + 2 H+ [extracellular space]
   Genes: YP_001007767.1 and YP_001007770.1

38. Trimethylamine N-oxide reductase (demethylmenaquinol 8)
   2-Demethylmenaquinol 8 [cytosol] + H+ [extracellular space] + Trimethylamine N-oxide [extracellular space] → 2-Demethylmenaquinone 8 [cytosol] + H2O [extracellular space] + Trimethylamine [extracellular space]
   Genes: YP_001005752.1 and YP_001005753.1

39. Hydrogenase (Demethylmenaquinone-8: 2 protons) (periplasm), EC 1.18.99.1
   2-Demethylmenaquinone 8 [cytosol] + 2 H+ [cytosol] + H2 [cytosol] → 2-Demethylmenaquinol 8 [cytosol] + 2 H+ [periplasm]
   Genes: (YP_001007767.1 and YP_001007770.1) or (YP_001007767.1 and YP_001007768.1 and YP_001007769.1 and YP_001007770.1)

40. Trimethylamine N-oxide reductase (demethylmenaquinol 8) (periplasm)
   2-Demethylmenaquinol 8 [cytosol] + H+ [periplasm] + Trimethylamine N-oxide [periplasm] → 2-Demethylmenaquinone 8 [cytosol] + H2O [periplasm] + Trimethylamine [periplasm]
   Genes: YP_001005752.1 and YP_001005753.1

41. NADH dehydrogenase (demethylmenaquinone-8 & 3 protons) (periplasm), EC 1.6.5.3
   2-Demethylmenaquinone 8 [cytosol] + 4 H+ [cytosol] + Nicotinamide adenine dinucleotide - reduced [cytosol] → 2-Demethylmenaquinol 8 [cytosol] + Nicotinamide adenine dinucleotide [cytosol] + 3 H+ [periplasm]
   Genes: YP_001005660.1 and YP_001005661.1 and YP_001005662.1 and YP_001005663.1 and YP_001005664.1 and YP_001005665.1 and YP_001005666.1 and YP_001005667.1 and YP_001005668.1 and YP_001005669.1 and YP_001005670.1 and YP_001005671.1 and YP_001005672.1

42. NADH dehydrogenase (demethylmenaquinone-8 & 0 protons)
   2-Demethylmenaquinone 8 + H+ + Nicotinamide adenine dinucleotide - reduced → 2-Demethylmenaquinol 8 + Nicotinamide adenine dinucleotide  (cytosol)
   Genes: YP_001005993.1

43. NADPH Quinone Reductase (2-Demethylmenaquinone-8)
   2-Demethylmenaquinone 8 + H+ + Nicotinamide adenine dinucleotide phosphate - reduced → 2-Demethylmenaquinol 8 + Nicotinamide adenine dinucleotide phosphate  (cytosol)
   Genes: YP_001007813.1

Genes: YP_001008337.1, YP_001008338.1, YP_001008339.1, YP_001008340.1, YP_001008341.1, YP_001008342.1, YP_001008343.1, YP_001008344.1, YP_001008345.1, YP_001004943.1, YP_001007126.1, YP_001007127.1, YP_001006678.1, YP_001006679.1, YP_001007323.1, YP_001007324.1, YP_001007325.1, YP_001007326.1, YP_001005752.1, YP_001005753.1, YP_001006999.1, YP_001008270.1, YP_001008271.1, YP_001008152.1, YP_001004600.1, YP_001004601.1, YP_001005300.1, YP_001007767.1, YP_001007770.1, YP_001007768.1, YP_001007769.1, YP_001007072.1, YP_001005993.1, YP_001006196.1, YP_001005660.1, YP_001005661.1, YP_001005662.1, YP_001005663.1, YP_001005664.1, YP_001005665.1, YP_001005666.1, YP_001005667.1, YP_001005668.1, YP_001005669.1, YP_001005670.1, YP_001005671.1, YP_001005672.1, YP_001007813.1, YP_001007998.1, YP_001004527.1, YP_001006321.1, YP_001006322.1, YP_001008110.1, YP_001008111.1, YP_001005804.1, YP_001006794.1, YP_001007133.1, YP_001007134.1, YP_001007135.1, YP_001007136.1, YP_001005623.1, YP_001007419.1, YP_001008375.1, YP_001004558.1

Subsystem: Oxidative Phosphorylation